One subsystem of SRR22360822_bin.23 (ParkinsonLab/Chicken_microbiome), a genome-scale metabolic model of an organism or community that the file does not name: 33 reactions and 1 gene.

reaction | equation | compartment | EC | gene rule | PMID
Butanoate:CoA ligase (AMP-forming) | ATP + CoA + Butyrate -> PPi + H+ + AMP + Butyryl-CoA | cytosol | 6.2.1.2, 6.2.1.3 | k141_78836_3923_5569 | -
Palmitate:CoA ligase (AMP-forming) | ATP + CoA + Palmitate -> PPi + H+ + AMP + Palmitoyl-CoA | cytosol | 6.2.1.2, 6.2.1.3 | k141_78836_3923_5569 | -
FACOAL140(ISO) | ATP + CoA + fa1 -> PPi + AMP + fa1coa | cytosol | 6.2.1.2, 6.2.1.3 | k141_78836_3923_5569 | -
FACOAL150(anteiso) | ATP + CoA + fa4 -> PPi + AMP + fa4coa | cytosol | 6.2.1.2, 6.2.1.3 | k141_78836_3923_5569 | -
FACOAL150(ISO) | ATP + CoA + fa3 -> PPi + AMP + fa3coa | cytosol | 6.2.1.2, 6.2.1.3 | k141_78836_3923_5569 | -
FACOAL160(ISO) | ATP + CoA + fa6 -> PPi + AMP + fa6coa | cytosol | 6.2.1.2, 6.2.1.3 | k141_78836_3923_5569 | -
FACOAL170(anteiso) | ATP + CoA + fa12 -> PPi + AMP + fa12coa | cytosol | 6.2.1.2, 6.2.1.3 | k141_78836_3923_5569 | -
FACOAL170(ISO) | ATP + CoA + fa11 -> PPi + AMP + fa11coa | cytosol | 6.2.1.2, 6.2.1.3 | k141_78836_3923_5569 | -
acyl-coenzyme A ligase | ATP + CoA + Myristic acid -> PPi + H+ + AMP + Myristoyl-CoA | cytosol | 6.2.1.2, 6.2.1.3 | k141_78836_3923_5569 | -
fatty-acid-CoA ligase (decanoate transport via vectoral Co-A coupling) | ATP [cytosol] + CoA [cytosol] + H+ [extracellular space] + Decanoate [extracellular space] -> PPi [cytosol] + 2 H+ [cytosol] + AMP [cytosol] + Decanoyl-CoA [cytosol] | several | 6.2.1.2, 6.2.1.3 | k141_78836_3923_5569 | -
fatty-acid-CoA ligase (dodecanoate transport via vectoral Co-A coupling) | ATP [cytosol] + CoA [cytosol] + H+ [extracellular space] + ddca [extracellular space] -> PPi [cytosol] + 2 H+ [cytosol] + AMP [cytosol] + Lauroyl-CoA [cytosol] | several | 6.2.1.2, 6.2.1.3 | k141_78836_3923_5569 | -
fatty-acid-CoA ligase (tetradecanoate transport via vectoral Co-A coupling) | ATP [cytosol] + CoA [cytosol] + H+ [extracellular space] + Myristic acid [extracellular space] -> PPi [cytosol] + 2 H+ [cytosol] + AMP [cytosol] + Myristoyl-CoA [cytosol] | several | 6.2.1.2, 6.2.1.3 | k141_78836_3923_5569 | -
fatty-acid-CoA ligase (tetradecenoate transport via vectoral Co-A coupling) | ATP [cytosol] + CoA [cytosol] + H+ [extracellular space] + tetradecenoate [extracellular space] -> PPi [cytosol] + H+ [cytosol] + AMP [cytosol] + Tetradecenoyl-CoA [cytosol] | several | 6.2.1.2, 6.2.1.3 | k141_78836_3923_5569 | -
fatty-acid-CoA ligase (hexadecanoate transport via vectoral Co-A coupling) | ATP [cytosol] + CoA [cytosol] + H+ [extracellular space] + Palmitate [extracellular space] -> PPi [cytosol] + 2 H+ [cytosol] + AMP [cytosol] + Palmitoyl-CoA [cytosol] | several | 6.2.1.2, 6.2.1.3 | k141_78836_3923_5569 | -
fatty-acid-CoA ligase (hexadecenoate transport via vectoral Co-A coupling) | ATP [cytosol] + CoA [cytosol] + H+ [extracellular space] + hexadecenoate [extracellular space] -> PPi [cytosol] + H+ [cytosol] + AMP [cytosol] + Hexadecenoyl-CoA [cytosol] | several | 6.2.1.2, 6.2.1.3 | k141_78836_3923_5569 | -
fatty-acid-CoA ligase (octadecanoate transport via vectoral Co-A coupling) | ATP [cytosol] + CoA [cytosol] + H+ [extracellular space] + ocdca [extracellular space] -> PPi [cytosol] + 2 H+ [cytosol] + AMP [cytosol] + strcoa [cytosol] | several | 6.2.1.2, 6.2.1.3 | k141_78836_3923_5569 | -
fatty-acid-CoA ligase (octadecenoate transport via vectoral Co-A coupling) | ATP [cytosol] + CoA [cytosol] + H+ [extracellular space] + octadecenoate [extracellular space] -> PPi [cytosol] + H+ [cytosol] + AMP [cytosol] + Octadecenoyl-CoA [cytosol] | several | 6.2.1.2, 6.2.1.3 | k141_78836_3923_5569 | -
fatty-acid-CoA ligase (hexanoate transport via vectoral Co-A coupling) | ATP [cytosol] + CoA [cytosol] + H+ [extracellular space] + Hexanoate [extracellular space] -> PPi [cytosol] + 2 H+ [cytosol] + AMP [cytosol] + Hexanoyl-CoA [cytosol] | several | 6.2.1.2, 6.2.1.3 | k141_78836_3923_5569 | -
fatty-acid-CoA ligase (octanoate transport via vectoral Co-A coupling) | ATP [cytosol] + CoA [cytosol] + H+ [extracellular space] + octanoate [extracellular space] -> PPi [cytosol] + 2 H+ [cytosol] + AMP [cytosol] + Octanoyl-CoA [cytosol] | several | 6.2.1.2, 6.2.1.3 | k141_78836_3923_5569 | -
octanoyl-CoA ligase | ATP + CoA + octanoate -> PPi + H+ + AMP + Octanoyl-CoA | cytosol | 6.2.1.2, 6.2.1.3 | k141_78836_3923_5569 | -
fatty-acid--CoA ligase (octadecynoate) | ATP + CoA + octadecynoate -> PPi + AMP + Octadecynoyl-CoA | cytosol | 6.2.1.2, 6.2.1.3 | k141_78836_3923_5569 | -
acyl-coenzyme A ligase | ATP + CoA + ocdca -> PPi + H+ + AMP + strcoa | cytosol | 6.2.1.2, 6.2.1.3 | k141_78836_3923_5569 | -
acyl-coenzyme A ligase | ATP + CoA + ddca -> PPi + H+ + AMP + Lauroyl-CoA | cytosol | 6.2.1.2, 6.2.1.3 | k141_78836_3923_5569 | -
fatty-acid--CoA ligase (decanoate), peroxisomal | ATP + CoA + Decanoate -> PPi + H+ + AMP + Decanoyl-CoA | cytosol | 6.2.1.2, 6.2.1.3 | k141_78836_3923_5569 | -
fatty-acid--CoA ligase (Iso-C16:1) | ATP + CoA + Fatty acid (Iso-C16:1) <-> PPi + H+ + AMP + Iso-C16:1 CoA | cytosol | 6.2.1.2, 6.2.1.3 | k141_78836_3923_5569 | -
fatty-acid--CoA ligase (anteiso-C17:1) | ATP + CoA + Fatty acid (Anteiso-C17:1) <-> PPi + H+ + AMP + Anteiso-C17:1 CoA | cytosol | 6.2.1.2, 6.2.1.3 | k141_78836_3923_5569 | -
fatty-acid--CoA ligase (Iso-C17:1) | ATP + CoA + Fatty acid (Iso-C17:1) <-> PPi + H+ + AMP + Iso-C17:1 CoA | cytosol | 6.2.1.2, 6.2.1.3 | k141_78836_3923_5569 | -
fatty-acid--CoA ligase (Iso-C14:0) | ATP + CoA + fa1 -> PPi + AMP + Iso-C14:0 CoA | cytosol | 6.2.1.2, 6.2.1.3 | k141_78836_3923_5569 | -
fatty-acid--CoA ligase (anteiso-C15:0) | ATP + CoA + fa4 -> PPi + AMP + Anteiso-C15:0 CoA | cytosol | 6.2.1.2, 6.2.1.3 | k141_78836_3923_5569 | -
fatty-acid--CoA ligase (Iso-C15:0) | ATP + CoA + fa3 -> PPi + AMP + Iso-C15:0 CoA | cytosol | 6.2.1.2, 6.2.1.3 | k141_78836_3923_5569 | -
fatty-acid--CoA ligase (Iso-C16:0) | ATP + CoA + fa6 -> PPi + AMP + Iso-C16:0 CoA | cytosol | 6.2.1.2, 6.2.1.3 | k141_78836_3923_5569 | -
fatty-acid--CoA ligase (Iso-C17:0) | ATP + CoA + fa11 -> PPi + AMP + Iso-C17:0 CoA | cytosol | 6.2.1.2, 6.2.1.3 | k141_78836_3923_5569 | -
acyl coa transferase (c18:1(c9)) | ATP + CoA + Oleate -> PPi + H+ + AMP + cis-octadec-9-enoyl-coa | cytosol | 6.2.1.2, 6.2.1.3 | k141_78836_3923_5569 | -

Subsystem: long chain fatty acid ester synthesis (engineered)